One subsystem of AGORA2 Helicobacter pylori GAM83Bi, a genome-scale metabolic model of Helicobacter pylori GAM83Bi, version 2.01: 56 reactions and 28 genes.
Reactions are grouped by the subsystem they have in other AGORA2 strains.

reaction | equation | compartment | EC | gene rule | PMID
2,3-Cyclic UMP 3-nucleotidohydrolase | 2,3-cyclic UMP(1-) + Water => 3-UMP(2-) + proton | cytoplasm | 3.1.4.16 | HMPREF1427_RS04115 | -
2,3-Cyclic CMP 3-nucleotidohydrolase | 2,3-Cyclic CMP + Water => 3-cmp + proton | cytoplasm | 3.1.4.16 | HMPREF1427_RS04115 | -
2,3-Cyclic AMP 3-nucleotidohydrolase | 2,3-Cyclic AMP + Water => 3-AMP(2-) + proton | cytoplasm | 3.1.4.16 | HMPREF1427_RS04115 | -
2,3-Cyclic GMP 3-nucleotidohydrolase | 2,3-Cyclic GMP + Water => 3-GMP + proton | cytoplasm | 3.1.4.16 | HMPREF1427_RS04115 | -
Adenylate Kinase | AMP + ATP <=> 2 ADP | cytoplasm | 2.7.4.3 | 1159055.3.49_17.peg | -
adenylate kinase (Inorganic triphosphate) | AMP + triphosphate(5-) <=> ADP + Diphosphate | cytoplasm | 2.7.4.3 | WP_000811245.1 or HMPREF1427_RS07325 | -
Adentylate Kinase (GTP) | AMP + GTP <=> ADP + GDP | cytoplasm | 2.7.4.10, 2.7.4.4 | 1159055.3.49_17.peg | -
3, 5-Bisphosphate Nucleotidase | Water + adenosine 3,5-bismonophosphate(4-) => AMP + hydrogenphosphate | cytoplasm | 3.1.3.7, 3.1.3.97 | - | -
Deoxyguanylate Kinase (dGMP:ATP) | ATP + dGMP <=> ADP + dGDP | cytoplasm | 2.7.4.12, 2.7.4.13, 2.7.4.8 | WP_001058030.1 or HMPREF1427_RS09720 or WP_001058030.1 or HMPREF1427_RS09720 | -
adenylate kinase (dGTP) | AMP + dGTP <=> ADP + dGDP | cytoplasm | - | 1159055.3.49_17.peg | -
Nucleoside-Diphosphate Kinase (ATP:dGDP) | ATP + dGDP <=> ADP + dGTP | cytoplasm | 2.7.4.6 | HMPREF1427_RS04555 or WP_001965141.1 | -
Deoxyuridine Phosphorylase | Deoxyuridine + hydrogenphosphate <=> 2-Deoxy-D-ribose 1-phosphate + uracil | cytoplasm | 2.4.2.1, 2.4.2.2, 2.4.2.3, 2.4.2.4 | HMPREF1427_RS08840 or WP_025451612.1 or WP_001966305.1 | -
Nucleoside-Diphosphate Kinase (ATP:GDP) | ATP + GDP <=> ADP + GTP | cytoplasm | 2.7.4.6 | HMPREF1427_RS04555 or WP_001965141.1 | -
Nucleoside-Diphosphate Kinase (ATP:DIDP) | ATP + dIDP <=> ADP + dITP(4-) | cytoplasm | 2.7.4.6 | WP_001965141.1 | -
Nucleoside-Diphosphate Kinase (ATP:UDP) | ATP + UDP <=> ADP + UTP | cytoplasm | 2.7.4.6 | 1159055.3.1039_16.peg | -
CTP Synthase (NH3) | ATP + Ammonium + UTP => ADP + CTP + 2 proton + hydrogenphosphate | cytoplasm | 6.3.4.2 | HMPREF1427_RS09830 | -
adenylate kinase (CTP) | AMP + CTP <=> ADP + CDP | cytoplasm | - | 1159055.3.49_17.peg | -
Nucleoside-Diphosphate Kinase (ATP:CDP) | ATP + CDP <=> ADP + CTP | cytoplasm | 2.7.4.6 | HMPREF1427_RS04555 or WP_001965141.1 | -
dCTP deaminase | CTP + Water + proton => Ammonium + UTP | cytoplasm | 3.5.4.13 | WP_000523107.1 or HMPREF1427_RS02400 | -
Uridine triphosphate:AMP phosphotransferase | AMP + UTP <=> ADP + UDP | cytoplasm | 2.7.4.10 | 1159055.3.49_17.peg | -
Ribonucleoside-Diphosphate Reductase (CDP) | CDP + Reduced thioredoxin => dCDP + Water + Oxidized thioredoxin | cytoplasm | 1.17.4.1 | HMPREF1427_RS02440 or HMPREF1427_RS05690 | -
adenylate kinase (dCTP) | AMP + dCTP <=> ADP + dCDP | cytoplasm | - | 1159055.3.49_17.peg | -
Nucleoside-Diphosphate Kinase (ATP:dCDP) | ATP + dCDP <=> ADP + dCTP | cytoplasm | 2.7.4.6 | HMPREF1427_RS04555 or WP_001965141.1 | -
dCTP deaminase | dCTP + Water + proton => dUTP + Ammonium | cytoplasm | 3.5.4.13 | HMPREF1427_RS02400 or WP_000523107.1 | -
adenylate kinase (dUTP) | AMP + dUTP <=> ADP + dUDP | cytoplasm | - | 1159055.3.49_17.peg | -
Nucleoside-Diphosphate Kinase (ATP:dUDP) | ATP + dUDP <=> ADP + dUTP | cytoplasm | 2.7.4.6 | HMPREF1427_RS04555 or WP_001965141.1 | -
ATP:dUMP Phosphotransferase | ATP + dUMP <=> ADP + dUDP | cytoplasm | 3.2.1.18 | WP_001058030.1 or HMPREF1427_RS09720 or WP_001966362.1 | -
Nucleoside-Diphosphate Kinase (ATP:IDP) | ATP + IDP(3-) <=> ADP + ITP(3-) | cytoplasm | 2.7.4.6 | HMPREF1427_RS04555 or WP_001965141.1 | -
ATP:nucleoside-phosphate phosphotransferase | ATP + Nucleoside phosphate <=> ADP + Nucleoside diphosphate | cytoplasm | - | WP_001058030.1 or HMPREF1427_RS09720 | -
5-Nucleotidase (dAMP) | dAMP(2-) + Water => 2-deoxyadenosine + hydrogenphosphate | cytoplasm | 3.1.3.5, 3.1.3.89 | WP_001965026.1 | -
5-Nucleotidase (AMP) | AMP + Water => Adenosine + hydrogenphosphate | cytoplasm | 3.1.3.5 | WP_001965026.1 | -
Adenosine Kinase | Adenosine + ATP => ADP + AMP + proton | cytoplasm | 2.7.1.20, 2.7.1.74 | WP_001965335.1 or HMPREF1427_RS05260 | -
Purine-Nucleoside Phosphorylase (Adenosine) | Adenosine + hydrogenphosphate <=> Adenine + alpha-D-Ribose 1-phosphate | cytoplasm | 2.4.2.1 | HMPREF1427_RS08840 or WP_001966305.1 or WP_025451612.1 | -
Purine-Nucleoside Phosphorylase (Xanthosine) | hydrogenphosphate + xanthosine <=> alpha-D-Ribose 1-phosphate + Xanthine | cytoplasm | 2.4.2.-, 2.4.2.1 | HMPREF1427_RS08840 or WP_001966305.1 or WP_025451612.1 | -
5-Nucleotidase (dGMP) | dGMP + Water => Deoxyguanosine + hydrogenphosphate | cytoplasm | 3.1.3.5, 3.1.3.89 | WP_001965026.1 | -
guanosine-3,5-bis(diphosphate) 3-diphosphatase | Water + Guanosine 3,5-bis(diphosphate) => GDP + Diphosphate | cytoplasm | 3.1.7.2 | HMPREF1427_RS04985 | -
Ribonucleoside-Diphosphate Reductase (ADP) | ADP + Reduced thioredoxin => dADP + Water + Oxidized thioredoxin | cytoplasm | 1.17.4.1 | HMPREF1427_RS02440 or HMPREF1427_RS05690 | -
adenylate kinase (dATP) | AMP + dATP <=> ADP + dADP | cytoplasm | - | 1159055.3.49_17.peg | -
guanylate kinase (GMPdATP) | dATP + GMP <=> dADP + GDP | cytoplasm | 2.7.4.8 | HMPREF1427_RS09720 or WP_001058030.1 | -
Nucleoside-Diphosphate Kinase (ATP:dADP) | ATP + dADP <=> ADP + dATP | cytoplasm | 2.7.4.6 | HMPREF1427_RS04555 or WP_001965141.1 | -
ATP:AMP Phosphotransferase Ec:2.7.4.11 | ATP + dAMP(2-) <=> ADP + dADP | cytoplasm | 2.7.4.11 | WP_000811245.1 or HMPREF1427_RS07325 | -
Ribonucleoside-Diphosphate Reductase (GDP) | GDP + Reduced thioredoxin => dGDP + Water + Oxidized thioredoxin | cytoplasm | 1.17.4.1 | HMPREF1427_RS02440 or HMPREF1427_RS05690 | -
Ribonucleoside-Diphosphate Reductase (UDP) | Reduced thioredoxin + UDP => dUDP + Water + Oxidized thioredoxin | cytoplasm | 1.17.4.1 | HMPREF1427_RS02440 or HMPREF1427_RS05690 | -
Sulfate Adenylyltransferase | ATP + proton + sulfate => 5-adenylyl sulfate(2-) + Diphosphate | cytoplasm | 2.7.7.4 | 1159055.3.1172_11.peg | -
Thymidylate Synthase | dUMP + 5,10-Methylenetetrahydrofolate => 7,8-Dihydrofolate + dTMP | cytoplasm | 2.1.1.45 | - | -
DTMP Kinase | ATP + dTMP => ADP + dTDP | cytoplasm | 2.7.4.12, 2.7.4.13, 2.7.4.9 | HMPREF1427_RS09145 or WP_001966362.1 | -
adenylate kinase (dTTP) | AMP + dTTP <=> ADP + dTDP | cytoplasm | - | 1159055.3.49_17.peg | -
Nucleoside-Diphosphate Kinase (ATP:dTDP) | ATP + dTDP <=> ADP + dTTP | cytoplasm | 2.7.4.6 | HMPREF1427_RS04555 or WP_001965141.1 | -
UMP Kinase | ATP + UMP <=> ADP + UDP | cytoplasm | 2.7.4.14, 2.7.4.22, 2.7.4.4 | WP_000811245.1 or HMPREF1427_RS07325 or WP_001058030.1 or HMPREF1427_RS09720 | -
Adenylosuccinate Synthase | L-aspartate + GTP + IMP => N6-(1,2-Dicarboxyethyl)-AMP + GDP + 2 proton + hydrogenphosphate | cytoplasm | 6.3.4.4 | 1159055.3.1464.peg | -
Guanylate Kinase (GMP:ATP) | ATP + GMP <=> ADP + GDP | cytoplasm | 2.7.4.8 | WP_001058030.1 or HMPREF1427_RS09720 or HMPREF1427_RS09720 or WP_001058030.1 | -
GMP Reductase | GMP + 2 proton + Nicotinamide adenine dinucleotide phosphate - reduced => IMP + Nicotinamide adenine dinucleotide phosphate + Ammonium | cytoplasm | 1.7.1.7 | 1159055.3.1215.peg | -
IMP Dehydrogenase | Water + IMP + Nicotinamide adenine dinucleotide => proton + Nicotinamide adenine dinucleotide - reduced + Xanthosine 5-phosphate | cytoplasm | 1.1.1.205 | 1159055.3.1345_19.peg | -
GMP Synthase | ATP + L-glutamine + Water + Xanthosine 5-phosphate => AMP + L-glutamate + GMP + 2 proton + Diphosphate | cytoplasm | 6.3.5.2 | 1159055.3.1189_17.peg | -
5-Nucleotidase (GMP) | GMP + Water => Guanosine + hydrogenphosphate | cytoplasm | 3.1.3.5 | WP_001965026.1 | -
5-Nucleotidase (XMP) | Water + Xanthosine 5-phosphate => hydrogenphosphate + xanthosine | cytoplasm | 3.1.3.5 | WP_001965026.1 | -

Subsystem: Nucleotide interconversion